KBase model GCF_001078275.1: Pentose phosphate pathway
Organism: Bordetella hinzii
10 reactions and 16 genes.
The model file names no subsystems; reactions are grouped by the subsystem or pathway that their identifiers have in BiGG, VMH, KEGG or MetaCyc, so a group may be only a fragment of its pathway.

1. ATP:2-dehydro-3-deoxy-D-gluconate 6-phosphotransferase (rxn01123_c0), EC 2.7.1.178, 2.7.1.45
   ATP + 2-keto-3-deoxygluconate <-> ADP + H+ + 2-Keto-3-deoxy-6-phosphogluconate  (cytosol)
   Genes: ACR54_RS18825
   KEGG R01541

2. 2-dehydro-3-deoxy-D-gluconate-6-phosphate D-glyceraldehyde-3-phosphate-lyase (rxn03884_c0), EC 4.1.2.-, 4.1.2.14
   2-Keto-3-deoxy-6-phosphogluconate <-> Pyruvate + Glyceraldehyde3-phosphate  (cytosol)
   Genes: ACR54_RS18830
   KEGG R05605

3. sedoheptulose-7-phosphate:D-glyceraldehyde-3-phosphate glyceronetransferase (rxn01333_c0), EC 2.2.1.2
   Glyceraldehyde3-phosphate + Sedoheptulose7-phosphate <-> D-fructose-6-phosphate + D-Erythrose4-phosphate  (cytosol)
   Genes: ACR54_RS07825
   KEGG R08575

4. Sedoheptulose-7-phosphate:D-glyceraldehyde-3-phosphate glycolaldehyde transferase (rxn01200_c0), EC 2.2.1.1
   Glyceraldehyde3-phosphate + Sedoheptulose7-phosphate <-> ribose-5-phosphate + D-Xylulose5-phosphate  (cytosol)
   Genes: ACR54_RS07430 or ACR54_RS12600 or ACR54_RS12595
   KEGG R01641

5. D-ribose-5-phosphate aldose-ketose-isomerase (rxn00777_c0), EC 5.3.1.6
   ribose-5-phosphate <-> D-Ribulose5-phosphate  (cytosol)
   Genes: ACR54_RS14940
   KEGG R01056

6. D-Ribulose-5-phosphate 3-epimerase (rxn01116_c0), EC 5.1.3.1
   D-Ribulose5-phosphate <-> D-Xylulose5-phosphate  (cytosol)
   Genes: ACR54_RS21540
   KEGG R01529

7. D-Xylulose 5-phosphate D-glyceraldehyde-3-phosphate-lyase (adding phosphate; acetyl-phosphate-forming) (rxn01187_c0), EC 4.1.2.22, 4.1.2.9
   Phosphate + D-Xylulose5-phosphate -> H2O + Glyceraldehyde3-phosphate + Acetylphosphate  (cytosol)
   Genes: ACR54_RS20060
   KEGG R01621

8. ATP:D-ribose-5-phosphate diphosphotransferase (rxn00770_c0), EC 2.7.6.1
   ATP + ribose-5-phosphate <-> AMP + H+ + PRPP  (cytosol)
   Genes: ACR54_RS03660 and ACR54_RS20055
   KEGG R01049

9. D-Glucono-1,5-lactone lactonohydrolase (rxn01107_c0), EC 3.1.1.17
   H2O + Gluconolactone -> H+ + GLCN  (cytosol)
   Genes: ACR54_RS02960 and ACR54_RS04440 and ACR54_RS05840
   KEGG R01519

10. D-Gluconate:(acceptor) 2-oxidoreductase (rxn01279_c0), EC 1.1.99.3
   FAD + H+ + GLCN <-> 2-Dehydro-D-gluconate + FADH2  (cytosol)
   Genes: ACR54_RS14115 or ACR54_RS14110
   KEGG R01741

Genes: ACR54_RS18830, ACR54_RS14940, ACR54_RS18825, ACR54_RS21540, ACR54_RS07825, ACR54_RS03660, ACR54_RS20055, ACR54_RS14115, ACR54_RS14110, ACR54_RS20060, ACR54_RS07430, ACR54_RS12600, ACR54_RS12595, ACR54_RS02960, ACR54_RS04440, ACR54_RS05840